One subsystem of 1234_or_mb1_mdr_rdr_dp_mb2_lib_bz_fix (JorgeAEP/JorgeEspejel_MasterThesis), a genome-scale metabolic model of an organism or community that the file does not name: 7 reactions and 9 genes.
The model file names no subsystems; reactions are grouped by the subsystem or pathway that their identifiers have in BiGG, VMH, KEGG or MetaCyc, so a group may be only a fragment of its pathway.

1. Acyl CoA dehydrogenase  2 methylbutnoyl CoA, EC 1.3.99.2
   2 2-Methylbutanoyl-CoA + O2 => 2 Trans-2-Methylbut-2-enoyl-CoA + 2 H2O  (cytosol)
   Genes: ECPGAH_04462 or ECPGAH_04472 or ECPGAH_04666

2. Acyl CoA dehydrogenase  decanoyl CoA, EC 1.3.99.3
   Decanoyl CoA + NAD+ <=> Trans-Dec-2-enoyl-CoA + H+ + NADH  (cytosol)
   Genes: ECPGAH_01914

3. Acyl CoA dehydrogenase  dodecanoyl CoA
   Dodecanoyl CoA n C120CoA + NAD+ <=> H+ + NADH + Trans Dodec 2 enoyl CoA  (cytosol)
   Genes: ECPGAH_01914

4. Acyl-CoA dehydrogenase (hexadecanoyl-CoA)
   NAD+ + Palmitoyl-CoA (n-C16:0CoA) <=> H+ + Trans-Hexadec-2-enoyl-CoA + NADH  (cytosol)
   Genes: ECPGAH_01914

5. 3 hydroxyacyl CoA dehydrogenase  acetoacetyl CoA, EC 1.1.1.35
   Acetoacetyl-CoA + H+ + NADH <=> S 3 Hydroxybutyryl CoA + NAD+  (cytosol)
   Genes: ECPGAH_02238

6. 3 hydroxyacyl CoA dehydrogenase
   3-Hydroxy-2-methylpropanoate + NAD+ => H+ + S Methylmalonate semialdehyde + NADH  (cytosol)

7. B-ketoacyl synthetase (n-C14:0), EC 2.3.1.41
   Acetyl-CoA + 17 H+ + 6 Malonyl CoA + 12 NADPH => 6 CO2 + 7 CoA + 5 H2O + 12 NADP+ + Tetradecanoate (n-C14:0)  (cytosol)
   Genes: (ECPGAH_00305 and ECPGAH_00308 and ECPGAH_02008) or (ECPGAH_00305 and ECPGAH_00308 and ECPGAH_00738 and ECPGAH_02008)

Genes: ECPGAH_04462, ECPGAH_04472, ECPGAH_04666, ECPGAH_01914, ECPGAH_02238, ECPGAH_00305, ECPGAH_00308, ECPGAH_02008, ECPGAH_00738

Subsystem: Lipids